One subsystem of Shewanella_putrefaciens_CN-32_SEED_model (yw595/SEED), a genome-scale metabolic model of Shewanella putrefaciens: 30 reactions and 20 genes.

- ATP + AMP <-> 2 ADP in the cytosol. ATP:AMP phosphotransferase (EC 2.7.4.3), encoded by peg.2105.
- H2O + dGMP -> Phosphate + H+ + Deoxyguanosine in the cytosol. 2'-Deoxyguanosine 5'-monophosphate phosphohydrolase (EC 3.1.3.5), encoded by (peg.2120) or (peg.2451).
- H2O + dGTP <-> H+ + Deoxyguanosine + Triphosphate in the cytosol. dGTP triphosphohydrolase (EC 3.1.5.1), encoded by (peg.146) or (peg.1715).
- ATP + dAMP <-> ADP + dADP in the cytosol. ATP:AMP phosphotransferase (EC 2.7.4.3), encoded by peg.2105.
- H2O + dAMP -> Phosphate + H+ + Deoxyadenosine in the cytosol. 2'-Deoxyadenosine 5'-monophosphate phosphohydrolase (EC 3.1.3.5), encoded by (peg.2120) or (peg.2451).
- H2O + H+ + Deoxyadenosine -> NH3 + Deoxyinosine in the cytosol. Deoxyadenosine aminohydrolase (EC 3.5.4.4), encoded by peg.3618.
- Phosphate + H+ + Deoxyinosine <-> HYXN + deoxyribose-1-phosphate in the cytosol. Deoxyinosine:orthophosphate ribosyltransferase (EC 2.4.2.4), encoded by (peg.1510) or (peg.2602).
- H2O + Inosine <-> D-Ribose + HYXN in the cytosol. Inosine ribohydrolase (EC 3.2.2.1), encoded by peg.2931.
- H2O + Adenosine <-> D-Ribose + Adenine in the cytosol. Adenosine ribohydrolase (EC 3.2.2.1), encoded by peg.2931.
- H2O + Guanosine <-> D-Ribose + Guanine in the cytosol. Guanosine ribohydrolase (EC 3.2.2.1), encoded by peg.2931.
- H2O + Xanthosine <-> D-Ribose + XAN in the cytosol. Xanthosine ribohydrolase (EC 3.2.2.1), encoded by peg.2931.
- Phosphate + H+ + Xanthosine <-> XAN + Ribose 1-phosphate in the cytosol. Xanthosine:orthophosphate ribosyltransferase (EC 2.4.2.-, 2.4.2.1), encoded by (peg.1510) or (peg.2602).
- Phosphate + H+ + Inosine <-> HYXN + Ribose 1-phosphate in the cytosol. inosine:orthophosphate ribosyltransferase (EC 2.4.2.15), encoded by (peg.1510) or (peg.2602).
- PRPP + HYXN -> PPi + IMP in the cytosol. IMP:pyrophosphate phosphoribosyltransferase (EC 2.4.2.8), encoded by (peg.2936) or (peg.750).
- ATP + Inosine <-> ADP + IMP in the cytosol. ATP:inosine 5'-phosphotransferase (EC 2.7.1.73), encoded by peg.2103.
- H2O + NAD + IMP <-> NADH + H+ + XMP in the cytosol. IMP:NAD+ oxidoreductase (EC 1.1.1.205), encoded by (peg.2440) or (peg.2938).
- H2O + ATP + L-Glutamine + XMP -> PPi + AMP + L-Glutamate + H+ + GMP in the cytosol. Xanthosine-5'-phosphate:L-glutamine amido-ligase (AMP-forming) (EC 6.3.5.2), encoded by peg.2439.
- H2O + GMP -> Phosphate + H+ + Guanosine in the cytosol. Guanosine 5'-monophosphate phosphohydrolase (EC 3.1.3.5), encoded by (peg.2120) or (peg.2451).
- ATP + Guanosine <-> ADP + GMP in the cytosol. ATP:inosine 5'-phosphotransferase (EC 2.7.1.73), encoded by peg.2103.
- Phosphate + H+ + Guanosine <-> Guanine + Ribose 1-phosphate in the cytosol. guanosine:orthophosphate ribosyltransferase (EC 2.4.2.15), encoded by (peg.1510) or (peg.2602).
- PRPP + Guanine -> PPi + GMP in the cytosol. GMP:pyrophosphate phosphoribosyltransferase (EC 2.4.2.7), encoded by (peg.2936) or (peg.750).
- Phosphate + H+ + Adenosine <-> Adenine + Ribose 1-phosphate in the cytosol. Adenosine:orthophosphate ribosyltransferase (EC 2.4.2.1), encoded by (peg.1510) or (peg.2602).
- PRPP + Adenine -> PPi + AMP in the cytosol. AMP:pyrophosphate phosphoribosyltransferase (EC 2.4.2.8), encoded by peg.2111.
- H2O + XMP -> Phosphate + H+ + Xanthosine in the cytosol. Xanthosine 5'-phosphate phosphohydrolase (EC 3.1.3.5), encoded by (peg.2120) or (peg.2451).
- GTP + L-Aspartate + IMP -> Phosphate + GDP + 2 H+ + Adenylosuccinate in the cytosol. IMP:L-aspartate ligase (GDP-forming) (EC 6.3.4.4), encoded by (peg.2580) or (peg.675).
- Adenylosuccinate <-> AMP + Fumarate in the cytosol. N6-(1,2-Dicarboxyethyl)AMP AMP-lyase (EC 4.3.2.2), encoded by peg.2046.
- H2O + IMP -> Phosphate + H+ + Inosine in the cytosol. Inosine 5'-monophosphate phosphohydrolase (EC 3.1.3.5), encoded by (peg.2120) or (peg.2451).
- H2O + AMP -> Phosphate + H+ + Adenosine in the cytosol. Adenosine 5'-monophosphate phosphohydrolase (EC 3.1.3.5), encoded by (peg.2120) or (peg.2451).
- H2O + H+ + Adenosine -> NH3 + Inosine in the cytosol. Adenosine aminohydrolase (EC 3.5.4.4), encoded by peg.3618.
- ATP + GDP <-> ADP + GTP in the cytosol. ATP:nucleoside-diphosphate phosphatransferase (EC 2.7.4.6), encoded by peg.1958.

Genes: peg.2931, peg.1510, peg.2602, peg.2439, peg.2046, peg.2103, peg.3618, peg.2440, peg.2938, peg.2105, peg.2936, peg.750, peg.2111, peg.2580, peg.675, peg.2120, peg.2451, peg.146, peg.1715, peg.1958

Subsystem: Purine conversions